Generated by homology with MetaCyc database (JunGeng/Microbiota-D3): TCA cycle VIII (helicobacter)
Organism: an organism or community that the file does not name
4 reactions and 7 genes.

1. fumarase;fumarate hydratase;fumarase C;fumarase A;fumarase B (FUMHYDR-RXN), EC 4.2.1.2
   (S)-malate <-> fumarate + H2O  (system)
   Genes: WP_002569314.1 or WP_002578248.1

2. citrate synthase (CITSYN-RXN), EC 2.3.3.16, 2.3.3.1
   acetyl-CoA + oxaloacetate + H2O -> citrate + coenzyme A + H+  (system)
   Genes: WP_002567746.1 or WP_002574968.1

3. isocitrate dehydrogenase;NADP-dependent isocitrate dehydrogenase;NADP+-dependent isocitrate dehydrogenase (ISOCITDEH-RXN), EC 1.1.1.42
   NADP+ + D-threo-isocitrate <-> 2-oxoglutarate + CO2 + NADPH  (system)
   Genes: WP_002576970.1

4. 2-oxoglutarate synthase;2-oxoglutarate:acceptor oxidoreductase;2-oxoglutarate:ferredoxin oxidoreductase (2-OXOGLUTARATE-SYNTHASE-RXN), EC 1.2.7.3
   2-oxoglutarate + coenzyme A + 2 Oxidized-ferredoxins <-> CO2 + H+ + 2 Reduced-ferredoxins + succinyl-CoA  (system)
   Genes: WP_002567900.1 or WP_002567901.1